# Ribosome - Geobacillus sp. C56-T3
KEGG pathway gct03010
Organism: Geobacillus sp. C56-T3 (Prokaryotes > Bacteria > Bacilli > Geobacillus)
Projected from a reference pathway through KEGG orthologs, so not all of it need apply to this organism.
Class: Genetic Information Processing > Translation

Genes:
  GC56T3_R0001: 16S ribosomal RNA [K01977]
  GC56T3_R0007: 16S ribosomal RNA [K01977]
  GC56T3_R0023: 16S ribosomal RNA [K01977]
  GC56T3_R0026: 16S ribosomal RNA [K01977]
  GC56T3_R0047: 16S ribosomal RNA [K01977]
  GC56T3_R0053: 16S ribosomal RNA [K01977]
  GC56T3_R0071: 16S ribosomal RNA [K01977]
  GC56T3_R0117: 16S ribosomal RNA [K01977]
  GC56T3_R0004: 23S ribosomal RNA [K01980]
  GC56T3_R0010: 23S ribosomal RNA [K01980]
  GC56T3_R0024: 23S ribosomal RNA [K01980]
  GC56T3_R0027: 23S ribosomal RNA [K01980]
  GC56T3_R0048: 23S ribosomal RNA [K01980]
  GC56T3_R0054: 23S ribosomal RNA [K01980]
  GC56T3_R0072: 23S ribosomal RNA [K01980]
  GC56T3_R0116: 23S ribosomal RNA [K01980]
  GC56T3_R0005: 5S ribosomal RNA [K01985]
  GC56T3_R0011: 5S ribosomal RNA [K01985]
  GC56T3_R0014: 5S ribosomal RNA [K01985]
  GC56T3_R0025: 5S ribosomal RNA [K01985]
  GC56T3_R0028: 5S ribosomal RNA [K01985]
  GC56T3_R0049: 5S ribosomal RNA [K01985]
  GC56T3_R0050: 5S ribosomal RNA [K01985]
  GC56T3_R0079: 5S ribosomal RNA [K01985]
  GC56T3_R0115: 5S ribosomal RNA [K01985]
  GC56T3_1277: RNA binding S1 domain protein [K02945]
  GC56T3_2304: ribosomal protein S2 [K02967]
  GC56T3_0112: ribosomal protein S3 [K02982]
  GC56T3_0691: ribosomal protein S4 [K02986]
  GC56T3_0123: ribosomal protein S5 [K02988]
  GC56T3_3464: ribosomal protein S6 [K02990]
  GC56T3_0102: ribosomal protein S7 [K02992]
  GC56T3_0120: ribosomal protein S8 [K02994]
  GC56T3_0140: ribosomal protein S9 [K02996]
  GC56T3_0105: ribosomal protein S10 [K02946]
  GC56T3_0132: 30S ribosomal protein S11 [K02948]
  GC56T3_0101: ribosomal protein S12 [K02950]
  GC56T3_0131: 30S ribosomal protein S13 [K02952]
  GC56T3_0119: ribosomal protein S14 [K02954]
  GC56T3_2285: ribosomal protein S15 [K02956]
  GC56T3_2356: ribosomal protein S16 [K02959]
  GC56T3_0115: 30S ribosomal protein S17 [K02961]
  GC56T3_3462: ribosomal protein S18 [K02963]
  GC56T3_0110: ribosomal protein S19 [K02965]
  GC56T3_0978: ribosomal protein S20 [K02968]
  GC56T3_0993: ribosomal protein S21 [K02970]
  GC56T3_0094: ribosomal protein L1 [K02863]
  GC56T3_0109: ribosomal protein L2 [K02886]
  GC56T3_0106: 50S ribosomal protein L3 [K02906]
  GC56T3_0107: ribosomal protein L4/L1e [K02926]
  GC56T3_0118: ribosomal protein L5 [K02931]
  GC56T3_0121: ribosomal protein L6 [K02933]
  GC56T3_0100: ribosomal protein L7Ae/L30e/S12e/Gadd45 [K07590]
  GC56T3_3459: ribosomal protein L9 [K02939]
  GC56T3_0095: ribosomal protein L10 [K02864]
  GC56T3_0093: ribosomal protein L11 [K02867]
  GC56T3_0096: ribosomal protein L7/L12 [K02935]
  GC56T3_0139: ribosomal protein L13 [K02871]
  GC56T3_0116: ribosomal protein L14 [K02874]
  GC56T3_0125: ribosomal protein L15 [K02876]
  GC56T3_0113: ribosomal protein L16 [K02878]
  GC56T3_0134: ribosomal protein L17 [K02879]
  GC56T3_0122: ribosomal protein L18 [K02881]
  GC56T3_2351: ribosomal protein L19 [K02884]
  GC56T3_0776: ribosomal protein L20 [K02887]
  GC56T3_0882: ribosomal protein L21 [K02888]
  GC56T3_0111: ribosomal protein L22 [K02890]
  GC56T3_0108: Ribosomal protein L25/L23 [K02892]
  GC56T3_0117: ribosomal protein L24 [K02895]
  GC56T3_0044: ribosomal 5S rRNA E-loop binding protein Ctc/L25/TL5 [K02897]
  GC56T3_0884: ribosomal protein L27 [K02899]
  GC56T3_2373: ribosomal protein L28 [K02902]
  GC56T3_0114: ribosomal protein L29 [K02904]
  GC56T3_0124: ribosomal protein L30 [K02907]
  GC56T3_3366: ribosomal protein L31 [K02909]
  GC56T3_2468: ribosomal protein L32 [K02911]
  GC56T3_0090: ribosomal protein L33 [K02913]
  GC56T3_1037: ribosomal protein L33 [K02913]
  GC56T3_3479: ribosomal protein L34 [K02914]
  GC56T3_0775: ribosomal protein L35 [K02916]
  GC56T3_0130: ribosomal protein L36 [K02919]
